One subsystem of AGORA2 Bacillus cereus VD014, a genome-scale metabolic model of Bacillus cereus VD014, version 2.01: 12 reactions and 31 genes.

- S-Alkyl-L-cysteine S-oxide ⇌ 2-aminoacrylic acid + Alkyl sulfenate in the cytosol. S-Alkyl-L-cysteine S-oxide alkyl-sulfenate-lyase, encoded by WP_001201904.1 or IIA_RS20220 or WP_001175809.1 or IIA_RS23520 or WP_000122295.1.
- Menaquinol 8 + Phosphoadenosine phosphosulfate → 2 H+ + Menaquinone 8 + adenosine 3,5-bismonophosphate(4-) + Sulfite in the cytosol. Adenosine phosphosulfate reductase (Menaquinol) (EC 1.8.4.8), encoded by 1053223.3.1238_12.peg.
- 3 Oxidized ferredoxin + 3 H2O + Hydrogen sulfide ⇌ 3 Reduced ferredoxin + 2 H+ + Sulfite in the cytosol. Sulfite reductase (ferredoxin) (EC 1.8.7.1), encoded by IIA_RS06495.
- 5 H+ + 3 NADPH + Sulfite → 3 H2O + Hydrogen sulfide + 3 NADP+ in the cytosol. sulfite reductase (NADPH2) (EC 1.8.1.2), encoded by 1053223.3.4533_15.peg.
- 2 Reduced glutathione + thiosulfate(2-) ⇌ Oxidized glutathione + Hydrogen sulfide + Sulfite in the cytosol. Thiosulfate thiol sulfurtransferase, encoded by IIA_RS21095 or WP_001020767.1 or IIA_RS28935 or WP_000973756.1 or IIA_RS20920 or WP_000439895.1.
- 2 Aryl thiol + Hydroperoxide ⇌ H2O + alcohol + Oxidized thiol-containing reductant (R-S-S-R) in the cytosol. thiol-containing-reductant:hydroperoxide oxidoreductase, encoded by WP_000633710.1 or WP_000924420.1.
- Acetoacetate + Coenzyme M + NADP+ ⇌ CO2 + NADPH + 2-(2-Oxopropylthio)ethanesulfonate in the cytosol. 2-mercaptoethanesulfonate,acetoacetate:NADP+ oxidoreductase, encoded by WP_001288076.1.
- H2O + S-Methyl-3-phospho-1-thio-D-glycerate ⇌ H+ + S-Methyl-1-thio-D-glycerate + phosphate in the cytosol. S-Methyl-3-phospho-1-thio-D-glycerate phosphohydrolase, encoded by WP_001024241.1 or WP_000278478.1 or IIA_RS14145 or IIA_RS10225.
- phosphate + Sulfoacetaldehyde → Acetyl phosphate + H+ + Sulfite in the cytosol. Sulfoacetaldehyde acetyltransferase (EC 2.3.3.15), encoded by IIA_RS10785.
- Reduced FMN + O2 + Taurine → Aminoacetaldehyde + FMN + H2O + H+ + Sulfite in the cytosol. FMN-dependent monooxygenase taurine, encoded by WP_000608549.1 or WP_000422249.1 or IIA_RS13765 or IIA_RS29055.
- H2O + Phosphoadenosine phosphosulfate + Reduced thioredoxin → AMP + 2 H+ + phosphate + Sulfite + Oxidized thioredoxin in the cytosol. AMP,sulfite:thioredoxin-disulfide oxidoreductase(adenosine-5-phosphosulfate-forming) (EC 1.8.4.10), encoded by IIA_RS06480 and IIA_RS06480.
- H+ + NADPH + Oxidized thioredoxin ⇌ NADP+ + Reduced thioredoxin in the cytosol. Thioredoxin reductase (EC 1.8.1.9), encoded by IIA_RS06850 or IIA_RS24570 or IIA_RS23640 or IIA_RS01430.

Subsystem: Sulfur metabolism